# Cardiolipin Biosynthesis CL(14:0/20:2(11Z,14Z)/22:6(4Z,7Z,10Z,13Z,16Z,19Z)/18:0) (SMP0201847)

Organism: Homo sapiens
Category: Metabolic

## Description
Cardiolipin (CL) is an important component of the inner mitochondrial membrane where it constitutes about 20% of the total lipid composition. It is essential for the optimal function of numerous enzymes that are involved in mitochondrial energy metabolism (Wikipedia). Cardiolipin biosynthesis occurs mainly in the mitochondria, but there also exists an alternative synthesis route for CDP-diacylglycerol that takes place in the endoplasmic reticulum. This second route may supplement this pathway. All membrane-localized enzymes are coloured dark green in the image. First, dihydroxyacetone phosphate (or glycerone phosphate) from glycolysis is used by the cytosolic enzyme glycerol-3-phosphate dehydrogenase [NAD(+)] to synthesize sn-glycerol 3-phosphate. Second, the mitochondrial outer membrane enzyme glycerol-3-phosphate acyltransferase esterifies an acyl-group to the sn-1 position of sn-glycerol 3-phosphate to form 1-acyl-sn-glycerol 3-phosphate (lysophosphatidic acid or LPA). Third, the enzyme 1-acyl-sn-glycerol-3-phosphate acyltransferase converts LPA into phosphatidic acid (PA or 1,2-diacyl-sn-glycerol 3-phosphate) by esterifying an acyl-group to the sn-2 position of the glycerol backbone. PA is then transferred to the inner mitochondrial membrane to continue cardiolipin synthesis. Fourth, magnesium-dependent phosphatidate cytidylyltransferase catalyzes the conversion of PA into CDP-diacylglycerol. Fifth, CDP-diacylglycerol--glycerol-3-phosphate 3-phosphatidyltransferase synthesizes phosphatidylglycerophosphate (PGP). Sixth, phosphatidylglycerophosphatase and protein-tyrosine phosphatase dephosphorylates PGP to form phosphatidylglycerol (PG). Last, cardiolipin synthase catalyzes the synthesis of cardiolipin by transferring a phosphatidyl group from a second CDP-diacylglycerol to PG. It requires a divalent metal cation cofactor.

## Reactions among these elements
1. Dihydroxyacetone phosphate + NADH => Glycerol 3-phosphate + NAD; enzyme: Glycerol-3-phosphate dehydrogenase [NAD(+)], cytoplasmic (GPD1)
2. Tetradecanoyl-CoA  + Glycerol 3-phosphate => Coenzyme A + LysoPA(14:0/0:0); enzyme: Glycerol-3-phosphate acyltransferase (GPAM), glycerol-3-phosphate acyltransferase
3. LysoPA(14:0/0:0) + Eicosadienoyl-CoA => Coenzyme A + PA(14:0/20:2(11Z,14Z)); enzyme: 1-Acyl-sn-glycerol-3-phosphate acyltransferase epsilon

## Proteins
Glycerol-3-phosphate dehydrogenase [NAD(+)], cytoplasmic (GPD1, P21695); 1-Acyl-sn-glycerol-3-phosphate acyltransferase epsilon (AGPAT5, Q9NUQ2); Phosphatidate cytidylyltransferase 2 (CDS2, O95674); CDP-diacylglycerol--glycerol-3-phosphate 3-phosphatidyltransferase, mitochondrial (PGS1, Q32NB8); Phosphatidylglycerophosphatase and protein-tyrosine phosphatase 1 (PTPMT1, Q8WUK0); Cardiolipin synthase (CRLS1, Q9UJA2); Glycerol-3-phosphate acyltransferase

## Genes in the diagram
GPAM

## Metabolites
CDP-DG(22:6(4Z,7Z,10Z,13Z,16Z,19Z)/18:0); Coenzyme A; Cytidine monophosphate; Cytidine triphosphate; Dihydroxyacetone phosphate; Eicosadienoyl-CoA; Glycerol 3-phosphate; Hydrogen Ion; LysoPA(14:0/0:0); NAD; NADH; PA(14:0/20:2(11Z,14Z)); PG(16:0/16:0); Phosphate; Pyrophosphate; Tetradecanoyl-CoA ; Water

## References
PMID 16678169, PMID 21173190, PMID 22409430, PMID 16460752, PMID 24549054, PMID 7772607, PMID 14702039, PMID 17974005